Tetracycline biosynthesis in Methylophaga sp. (strain JAM1)
Subsystem of Path2Models BMID000000142194, a genome-scale metabolic model of Methylophaga sp. (strain JAM1). It holds 1 reaction and 4 genes.
The model assigns no subsystems; reactions are grouped by the KEGG pathway of their KEGG reaction, so a group may be only a fragment of its pathway. Arrows are two-way because the pipeline did not curate directions.

1. Acetyl-CoA:carbon-dioxide ligase (ADP-forming) (MNXR358_i), EC 6.4.1.2
   H(+) + malonyl-CoA(5-) + ADP + phosphate <-> acetyl-CoA(4-) + ATP + bicarbonate  (intracellular)
   Genes: Q7A_127 or Q7A_128 or Q7A_1518 or Q7A_2192